Ubiquinone and other terpenoid-quinone biosynthesis in Staphylococcus aureus M0312
Subsystem of AGORA2 Staphylococcus aureus M0312, a genome-scale metabolic model of Staphylococcus aureus M0312, version 2.01. It holds 24 reactions and 11 genes.

reaction | equation | compartment | EC | gene rule | PMID
HBZOPT: Hydroxybenzoate octaprenyltransferase | 4-hydroxybenzoate + all-trans-Octaprenyl diphosphate => 3-Octaprenyl-4-hydroxybenzoate + Diphosphate | cytosol | 2.5.1.39 | - | -
OPHBDC: Octaprenyl-hydroxybenzoate decarboxylase | 3-Octaprenyl-4-hydroxybenzoate + H+ => 2-Octaprenylphenol + CO2 | cytosol | 4.1.1.- | - | -
OPHHX3: 2-Octaprenylphenol hydroxylase (anaerobic) | 2-Octaprenylphenol + 2 ATP + 3 H2O + NAD+ => 2-Octaprenyl-6-hydroxyphenol + 2 ADP + 3 H+ + NADH + 2 phosphate | cytosol | - | - | -
OHPHM: 2-octaprenyl-6-hydroxyphenol methylase | 2-Octaprenyl-6-hydroxyphenol + S-Adenosyl-L-methionine => 2-Octaprenyl-6-methoxyphenol + S-Adenosyl-L-homocysteine + H+ | cytosol | 2.1.1.222, 2.1.1.64 | - | -
OMPHHX3: 2-octaprenyl-6-methoxyphenol hydroxylase (anaerobic) | 2-Octaprenyl-6-methoxyphenol + 2 ATP + 3 H2O + NAD+ => 2-Octaprenyl-6-methoxy-1,4-benzoquinol + 2 ADP + 3 H+ + NADH + 2 phosphate | cytosol | 1.14.13.- | - | -
OMBZLM: 2-Octaprenyl-6-methoxy-benzoquinol methylase | 2-Octaprenyl-6-methoxy-1,4-benzoquinol + S-Adenosyl-L-methionine => 2-Octaprenyl-3-methyl-6-methoxy- 1,4-benzoquinol + S-Adenosyl-L-homocysteine + H+ | cytosol | 2.1.1.201 | - | -
OMMBLHX3: 2-Octaprenyl-3-methyl-6-methoxy-1,4-benzoquinol hydroxylase (anaerobic) | 2-Octaprenyl-3-methyl-6-methoxy- 1,4-benzoquinol + 2 ATP + 3 H2O + NAD+ => 2-Octaprenyl-3-methyl-5-hydroxy-6-methoxy-1,4-benzoquinol + 2 ADP + 3 H+ + NADH + 2 phosphate | cytosol | 1.14.13.- | - | -
DMQMT: 3-Dimethylubiquinonol 3-methyltransferase | 2-Octaprenyl-3-methyl-5-hydroxy-6-methoxy-1,4-benzoquinol + S-Adenosyl-L-methionine => S-Adenosyl-L-homocysteine + H+ + Ubiquinol-8 | cytosol | 2.1.1.64 | - | -
AMMQT72: S-adenosylmethione,2-demthylmenaquinone methyltransferase (menaquinone 7) | S-Adenosyl-L-homocysteine + Menaquinol 7 + NADP+ => 2-Demethylmenaquinone 7 + S-Adenosyl-L-methionine + NADPH | cytosol | - | - | -
DHNAOT7: 1,4-dihydroxy-2-naphthoate polyprenyltransferase | 2-Demethylmenaquinone 7 + CO2 + NADH + Diphosphate => 1,4-Dihydroxy-2-naphthoate + all-trans-Heptaprenyl diphosphate + NAD+ | cytosol | 2.5.1.74 | - | -
DHNAOT: 1,4-dihydroxy-2-naphthoate octaprenyltransferase | 1,4-Dihydroxy-2-naphthoate + all-trans-Octaprenyl diphosphate => 2-Demethylmenaquinone 8 + CO2 + H+ + Diphosphate | cytosol | - | 1224928.3.498.peg | -
AMMQT8r: S-adenosylmethione:2-demthylmenaquinone methyltransferase (menaquinone 8) | 2-Demethylmenaquinone 8 + S-Adenosyl-L-methionine <=> S-Adenosyl-L-homocysteine + H+ + Menaquinone 8 | cytosol | - | 1224928.3.1007.peg or 1224928.3.2542.peg | -
DHNAOT4: 1,4-dihydroxy-2-naphthoate octaprenyltransferase | 1,4-Dihydroxy-2-naphthoate + H+ + all-trans-Octaprenyl diphosphate => 2-Demethylmenaquinol 8 + CO2 + Diphosphate | cytosol | 2.5.1.74 | - | -
AMMQLT8: S-adenosylmethione:2-demthylmenaquinole methyltransferase (menaquinone 8) | 2-Demethylmenaquinol 8 + S-Adenosyl-L-methionine => S-Adenosyl-L-homocysteine + H+ + Menaquinol 8 | cytosol | 2.1.1.163 | - | -
2S6HCC: 2 succinyl 6 hydroxy 2 4 cyclohexadiene 1 carboxylate synthase | 2-Oxoglutarate + H+ + Isochorismate <=> 2-Succinyl-6-hydroxy-2,4-cyclohexadiene-1-carboxylate + CO2 + Pyruvate | cytosol | 4.2.99.20, 2.2.1.9 | - | -
SUCBZS: O-succinylbenzoate-CoA synthase | 2-Succinyl-6-hydroxy-2,4-cyclohexadiene-1-carboxylate => H2O + o-Succinylbenzoate | cytosol | 4.2.1.- | 1224928.3.1382.peg | -
SUCBZL: o-succinylbenzoate-CoA ligase | ATP + CoA + o-Succinylbenzoate => AMP + Diphosphate + O-Succinylbenzoyl-CoA | cytosol | 6.2.1.26 | 1224928.3.1383.peg | -
DHNAS: 1,4-dihydroxy-2-naphthoyl-CoA synthase | H+ + O-Succinylbenzoyl-CoA => 1,4-Dihydroxy-2-naphthoyl-CoA + H2O | cytosol | - | B961_RS05990 | -
NCOAH: 1,4-dihydroxy-2-naphthoyl-CoA hydrolase | 1,4-Dihydroxy-2-naphthoyl-CoA + H2O => CoA + 1,4-Dihydroxy-2-naphthoate + H+ | cytosol | - | 1224928.3.400.peg | -
NPHS: naphthoate synthase | O-Succinylbenzoyl-CoA => CoA + 1,4-Dihydroxy-2-naphthoate | cytosol | 4.1.3.36 | 1224928.3.502.peg | -
4HPL: 4-hydroxybenzoate:pyruvate ligase, reversible | 4-hydroxybenzoate + Pyruvate <=> chorismate | cytosol | - | - | -
ICHORS: isochorismate synthase | chorismate <=> Isochorismate | cytosol | 5.4.99.6 | 1224928.3.499.peg | -
SEPHCHS: 2-succinyl-5-enolpyruvyl-6-hydroxy-3-cyclohexene-1-carboxylic-acid synthase | 2-Oxoglutarate + H+ + Isochorismate => 2-Succinyl-5-enolpyruvyl-6-hydroxy-3-cyclohexene-1-carboxylate + CO2 | cytosol | 2.2.1.9 | 1224928.3.500.peg | -
SHCHCS3: 2-succinyl-6-hydroxy-2,4-cyclohexadiene-1-carboxylate synthase | 2-Succinyl-5-enolpyruvyl-6-hydroxy-3-cyclohexene-1-carboxylate => 2-Succinyl-6-hydroxy-2,4-cyclohexadiene-1-carboxylate + Pyruvate | cytosol | 4.2.99.20 | 1224928.3.501.peg | -

Genes: 1224928.3.1007.peg, 1224928.3.2542.peg, 1224928.3.498.peg, B961_RS05990, 1224928.3.499.peg, 1224928.3.400.peg, 1224928.3.502.peg, 1224928.3.500.peg, 1224928.3.501.peg, 1224928.3.1383.peg, 1224928.3.1382.peg